Path2Models BMID000000141592: Biosynthesis of unsaturated fatty acids
Organism: Ramlibacter tataouinensis (strain ATCC BAA-407 / DSM 14655 / LMG 21543 / TTB310)
10 reactions and 20 genes.
The model assigns no subsystems; reactions are grouped by the KEGG pathway of their KEGG reaction, so a group may be only a fragment of its pathway. Arrows are two-way because the pipeline did not curate directions.

reaction | equation | compartment | EC | gene rule | PMID
R07765 | H(+) + NADH(2-) + (2E)-Octadecenoyl-[acp] <=> Octadecanoyl-[acyl-carrier protein] + NAD(+) | intracellular | 1.3.1.93 | Rta_19510 | -
Acyl-[acyl-carrier-protein],hydrogen-donor:oxygen oxidoreductase | Oleoyl-[acyl-carrier protein] + 2 H2O + an oxidized electron acceptor <=> Octadecanoyl-[acyl-carrier protein] + AH2 + dioxygen | intracellular | 1.14.19.2 | Rta_04810 or Rta_31710 | -
steroyl-CoA,hydrogen-donor:oxygen oxidoreductase | 2 H(+) + 2 ferrocytochrome b5 + stearoyl-CoA(4-) + dioxygen <=> 2 ferricytochrome b5 + 2 H2O + oleoyl-CoA(4-) | intracellular | 1.14.19.1 | Rta_04810 or Rta_31710 or MetaCyc_GHCU_499_MONOMER | -
Oleoyl-CoA hydrolase | H2O + oleoyl-CoA(4-) <=> H(+) + CoA + oleate | intracellular | 3.1.2.-, 3.1.2.2, 3.1.2.20 | Rta_19160 | -
R07764 | H2O + (2E)-Octadecenoyl-[acp] <=> 3-Hydroxyoctadecanoyl-[acp] | intracellular | 4.2.1.134 | Rta_17540 | -
R07763 | H(+) + 3-Oxostearoyl-[acp] + NADPH <=> 3-Hydroxyoctadecanoyl-[acp] + NADP(+) | intracellular | 1.1.1.100 | Rta_02640 or Rta_04930 or Rta_09040 or Rta_14330 or Rta_22710 or Rta_23110 or Rta_28520 or Rta_31880 | -
R07759 | H(+) + 3-oxooctadecanoyl-CoA(4-) + NADPH <=> 3-hydroxyoctadecanoyl-CoA(4-) + NADP(+) | intracellular | 1.1.1.-, 1.1.1.211, 1.1.1.330 | Rta_02640 or Rta_04930 or Rta_09040 or Rta_14330 or Rta_22710 or Rta_23110 or Rta_28520 or Rta_31880 | -
R07762 | CO(2) + 3-Oxostearoyl-[acp] + holo-[acyl-carrier protein] <=> carboxyacetyl-[acyl-carrier protein] + palmitoyl-[acyl-carrier protein] | intracellular | 2.3.1.179, 2.3.1.199, 2.3.1.41 | Rta_28500 or Rta_02610 | -
Palmitoyl-CoA hydrolase | H2O + palmitoyl-CoA <=> H(+) + palmitate + CoA | intracellular | 3.1.2.2, 3.1.2.22 | Rta_09300 or Rta_19160 or Rta_02130 or Rta_34930 or MetaCyc_GHCU_963_MONOMER | -
Stearoyl-CoA hydrolase | H2O + stearoyl-CoA(4-) <=> H(+) + CoA + stearate | intracellular | 3.1.2.2, 3.1.2.20 | Rta_19160 | -